One subsystem of bit25955-sup-0003-suppdata-s3 (SifIngi/adipic_acid_cell_factory_design), a genome-scale metabolic model of an organism or community that the file does not name: 11 reactions and 13 genes.

1. Aminobutyraldehyde dehydrogenase, mitochondrial, EC 1.2.1.3
   H2O + NAD+ + 4-Aminobutanal → 2 H+ + NADH + 4-Aminobutanoate  (mitochondrion)
   Genes: CTRG_01342

2. N-acetylputrescine: oxygen oxireductase (deaminating), EC 1.4.3.4
   H2O + O2 + N-Acetylputrescine → Hydrogen peroxide + Ammonium + N4-Acetylaminobutanal  (cytoplasm)

3. N4-Acetylaminobutanal:NAD+ oxidoreductase, EC 1.2.1.3
   H2O + NAD+ + N4-Acetylaminobutanal → 2 H+ + NADH + 4-Acetamidobutanoate  (cytoplasm)
   Genes: CTRG_01342

4. 4-acetamidobutyrate deacetylase, EC 3.5.1.63
   H2O + 4-Acetamidobutanoate → 4-Aminobutanoate + Acetate  (cytoplasm)

5. glycylpeptide N-tetradecanoyltransferase, EC 2.3.1.97
   Tetradecanoyl-CoA (n-C14:0CoA) + Glycylpeptide → CoA + N-Tetradecanoylglycylpeptide  (cytoplasm)
   Genes: CTRG_00190

6. gamma-glutamylcysteine synthetase, EC 6.3.2.2
   ATP + L-Glutamate + L-Cysteine → H+ + Phosphate + ADP + gamma-L-Glutamyl-L-cysteine  (cytoplasm)
   Genes: CTRG_03986

7. glutathione synthetase, EC 6.3.2.3
   ATP + Glycine + gamma-L-Glutamyl-L-cysteine → H+ + Phosphate + ADP + Reduced glutathione  (cytoplasm)
   Genes: CTRG_03089

8. glutathione peridoxase
   Hydrogen peroxide + 2 Reduced glutathione ⇌ 2 H2O + Oxidized glutathione  (cytoplasm)
   Genes: CTRG_02947 or CTRG_02980 or CTRG_03995 or CTRG_05057 or CTRG_00502

9. glutathione oxidoreductase, EC 1.8.1.7
   H+ + NADPH + Oxidized glutathione → NADP+ + 2 Reduced glutathione  (cytoplasm)
   Genes: CTRG_00502 or CTRG_05057 or CTRG_02682

10. g-glutamyltransferase, EC 2.3.2.2
   L-Alanine + Reduced glutathione → Cys-Gly + 5-L-Glutamyl-L-alanine  (cytoplasm)
   Genes: CTRG_04355

11. Peptide alpha-N-acetyltransferase, EC 2.3.1.88
   Acetyl-CoA + peptide → H+ + CoA + Nalpha-Acetylpeptide  (cytoplasm)
   Genes: CTRG_01095 or CTRG_05309

Subsystem: Other Amino Acid Metabolism